One subsystem of Human_S_4_DEF (opencobra/cobratoolbox), a genome-scale metabolic model of Homo sapiens: 15 reactions.

1. 4-Nitrophenol Sulfotransferase
   4-Nitrophenol + 3'-Phosphoadenylyl sulfate → 4-Nitrophenyl sulfate + H+ + Adenosine 3',5'-bisphosphate  (cytosol)

2. Fatty acid omega-hydroxylase
   Dodecanoate (n-C12:0) + H+ + NADPH + O2 → H2O + NADP+ + Omega hydroxy dodecanoate (n-C12:0)  (cytosol)

3. Fatty acid omega-hydroxylase
   H+ + NADPH + O2 + Tetradecanoate (n-C14:0) → H2O + NADP+ + Omega hydroxy tetradecanoate (n-C14:0)  (cytosol)

4. Fatty acid omega-hydroxylase, EC 1.14.13.
   H+ + Hexadecanoate (n-C16:0) + NADPH + O2 → H2O + NADP+ + Omega hydroxy hexadecanoate (n-C16:0)  (cytosol)

5. Cytochrome P450 2A6
   Coumarin; 2H-1-Benzopyran-2-one + H+ + NADPH + O2 → H2O + Umbelliferone; 7-Hydroxy-2H-1-Benzopyran-2-one + NADP+  (cytosol)

6. Cytochrome P450 2C18
   Antipyrene c + H+ + NADPH + 0.5 O2 → Dmantipyrine c + Methanol + NADP+  (cytosol)

7. Cytochrome P450 2C19
   H+ + NADPH + O2 + Omeprazole c → 5homeprazole c + H2O + NADP+  (cytosol)

8. Cytochrome P450 2C8
   H+ + NADPH + O2 + Paclitaxel → H2O + Hydroxylated taxol + NADP+  (cytosol)

9. Cytochrome P450 2C9
   H+ + NADPH + O2 + Tolbutamide c → 4mtolbutamide c + H2O + NADP+  (cytosol)

10. Cytochrome P450 2D6
   Debrisoquine c + H+ + NADPH + O2 → 4hdebrisoquine c + H2O + NADP+  (cytosol)

11. Cytochrome P450 2E1
   4-Nitrophenol + H+ + NADPH + O2 → 2,4 dihydroxy nitrophenol + H2O + NADP+  (cytosol)

12. Cytochrome P450 2F1
   H+ + NADPH + Naphthalene + O2 → H2O + NADP+ + Naphthalene epoxide  (cytosol)

13. Cytochrome P450 3A4
   H+ + NADPH + Nifedipine c + O2 → H2O + Hnifedipine c + NADP+  (cytosol)

14. Cytochrome P450 3A5
   Aflatoxin c + H+ + NADPH + O2 → 8,9 epxoy aflatoxin B1 + H2O + NADP+  (cytosol)

15. Cytochrome p450 4F12/4F2
   Ebastine c + H+ + NADPH + O2 → Hydroxylated ebastine + H2O + NADP+  (endoplasmic reticulum)

Subsystem: CYP Metabolism